Steroid degradation - Sphingobium fuliginis ATCC 27551
KEGG pathway sufl00984
Organism: Sphingobium fuliginis ATCC 27551 (Prokaryotes > Bacteria > Alphaproteobacteria > Sphingobium)
Derived from the reference map by orthology, which does not show that the pathway is active here.
Only part of this genome's gene assignments is listed here.
Class: Metabolism > Xenobiotics biodegradation and metabolism

## Reactions
- (25R)-3-Oxocholest-4-en-26-oyl-CoA <=> (25S)-3-Oxocholest-4-en-26-oyl-CoA (R13462, EC 5.1.99.4). Catalysed by alpha-methylacyl-CoA racemase: FIL70_06820.
- 2-Hydroxy-cis-hex-2,4-dienoate => 4-Hydroxy-2-oxohexanoic acid. 2-Hydroxy-cis-hex-2,4-dienoate + H2O <=> 4-Hydroxy-2-oxohexanoic acid (R05864, EC 4.2.1.132). Catalysed by 2-oxopent-4-enoate/cis-2-oxohex-4-enoate hydratase: FIL70_19005.
- Propanal <=> Propanoyl-CoA. Propanal + NAD+ + CoA <=> Propanoyl-CoA + NADH + H+ (R09097, EC 1.2.1.87). Catalysed by acetaldehyde/propanal dehydrogenase: FIL70_18990.
